2-deoxy-D-ribose degradation II in [Clostridium] innocuum
Subsystem of I46 (AGStecher/OMM12-Resource), a genome-scale metabolic model of [Clostridium] innocuum. It holds 3 reactions and 3 genes.

1. Acetyl-CoA:acetyl-CoA C-acetyltransferase, EC 2.3.1.16, 2.3.1.9
   2 Acetyl-CoA ⇌ CoA + Acetoacetyl-CoA  (cytosol)
   Genes: QQR26025_1 or QQR26026_1

2. butanoyl-CoA:acetyl-CoA C-butanoyltransferase, EC 2.3.1.9, 2.3.1.16
   Acetyl-CoA + Butyryl-CoA ⇌ CoA + 3-Oxohexanoyl-CoA  (cytosol)
   Genes: QQR26025_1 or QQR26026_1

3. ATP:(R)-glycerate 2-phosphotransferase, EC 2.7.1.165
   ATP + Glycerate → H+ + ADP + 2-Phospho-D-glycerate  (cytosol)
   Genes: QQR27354_1